# De Novo Triacylglycerol Biosynthesis TG(22:4(7Z,10Z,13Z,16Z)/22:4(7Z,10Z,13Z,16Z)/22:5(7Z,10Z,13Z,16Z,19Z)) (SMP0092371, PW093392)

Organism: Rattus norvegicus
Category: Metabolic

## Summary
A triglyceride (TG, triacylglycerol, TAG, or triacylglyceride) is an ester derived from glycerol and three fatty acids. Triglycerides are the main constituents of body fat in humans and other animals, as well as vegetable fat. They are also present in the blood to enable the bidirectional transference of adipose fat and blood glucose from the liver, and are a major component of human skin oils (Wikipedia). De novo biosynthesis of triglycerides is also known as the phosphatidic acid pathway, and it is mainly associated with the liver and adipose tissue. All membrane-localized enzymes are coloured dark green in the image. First, dihydroxyacetone phosphate (or glycerone phosphate) from glycolysis is used by the cytosolic enzyme glycerol-3-phosphate dehydrogenase [NAD(+)] to synthesize sn-glycerol 3-phosphate. Second, the mitochondrial outer membrane enzyme glycerol-3-phosphate acyltransferase esterifies an acyl-group to the sn-1 position of sn-glycerol 3-phosphate to form 1-acyl-sn-glycerol 3-phosphate (lysophosphatidic acid or LPA). The next three steps are localized to the endoplasmic reticulum membrane. The enzyme 1-acyl-sn-glycerol-3-phosphate acyltransferase converts LPA into phosphatidic acid (1,2-diacyl-sn-glycerol 3-phosphate) by esterifying an acyl-group to the sn-2 position of the glycerol backbone. Next, magnesium-dependent phosphatidate phosphatase catalyzes the conversion of phosphatidic acid into diacylglycerol. Last, the enzyme diacylglycerol O-acyltransferase synthesizes triacylglycerol from diacylglycerol and a fatty acyl-CoA.

## Proteins
Glycerol-3-phosphate dehydrogenase [NAD(+)] (Gpd1l, D3ZAP9); Glycerol-3-phosphate acyltransferase 2, mitochondrial (Gpat2, D3ZI76); 1-acylglycerol-3-phosphate O-acyltransferase 1; Lipin 2; Diacylglycerol O-acyltransferase 1 (Dgat1, Q9ERM3)

## Metabolites
Adrenoyl-CoA; Clupanodonoyl-CoA; Coenzyme A; DG(22:4(7Z,10Z,13Z,16Z)/22:4(7Z,10Z,13Z,16Z)/0:0); Dihydroxyacetone phosphate; Glycerol 3-phosphate; Hydrogen Ion; LPA(22:4(7Z,10Z,13Z,16Z)/0:0); NAD; NADH; PA(22:4(7Z,10Z,13Z,16Z)/22:4(7Z,10Z,13Z,16Z)); Phosphate; TG(22:4(7Z,10Z,13Z,16Z)/22:4(7Z,10Z,13Z,16Z)/22:5(7Z,10Z,13Z,16Z,19Z)); Water

## Steps
1. NADH + Dihydroxyacetone phosphate + Hydrogen Ion => NAD + Glycerol 3-phosphate; enzyme: Glycerol-3-phosphate dehydrogenase [NAD(+)], cytoplasmic (Gpd1l)
2. Glycerol 3-phosphate + Adrenoyl-CoA => Coenzyme A + LPA(22:4(7Z,10Z,13Z,16Z)/0:0); enzyme: Glycerol-3-phosphate acyltransferase 2, mitochondrial (Gpat2)
3. Transport: LPA(22:4(7Z,10Z,13Z,16Z)/0:0) [Mitochondrial Outer Membrane] => LPA(22:4(7Z,10Z,13Z,16Z)/0:0) [Endoplasmic Reticulum Membrane]
4. LPA(22:4(7Z,10Z,13Z,16Z)/0:0) + Adrenoyl-CoA => Coenzyme A + PA(22:4(7Z,10Z,13Z,16Z)/22:4(7Z,10Z,13Z,16Z)); enzyme: 1-acylglycerol-3-phosphate O-acyltransferase 1
5. Water + PA(22:4(7Z,10Z,13Z,16Z)/22:4(7Z,10Z,13Z,16Z)) => DG(22:4(7Z,10Z,13Z,16Z)/22:4(7Z,10Z,13Z,16Z)/0:0) + Phosphate; enzyme: Lipin 2
6. Clupanodonoyl-CoA + DG(22:4(7Z,10Z,13Z,16Z)/22:4(7Z,10Z,13Z,16Z)/0:0) => Coenzyme A + TG(22:4(7Z,10Z,13Z,16Z)/22:4(7Z,10Z,13Z,16Z)/22:5(7Z,10Z,13Z,16Z,19Z)); enzyme: Diacylglycerol O-acyltransferase (Dgat1)

## Linked pathways
Glycolysis via Dihydroxyacetone phosphate